AGORA2 Salmonella enterica subsp enterica serovar Newport str CVM 19447: Alanine and aspartate metabolism
Organism: Salmonella enterica subsp enterica serovar Newport str CVM 19447
12 reactions and 19 genes.

1. Alanine Racemase, EC 5.1.1.1
   L-alanine ⇌ D-alanine  (cytosol)
   Genes: 796737.3.2138.peg or 796737.3.3395.peg

2. D-alanine--D-alanine ligase (EC 6.3.2.4)
   2 D-alanine + ATP → ADP + D-Alanyl-D-alanine + H+ + phosphate  (cytosol)

3. D-Amino acid dehydrogenase, EC 1.4.99.1
   D-alanine + FAD + H2O → FADH2 + Ammonium + Pyruvate  (cytosol)
   Genes: SEEN447_RS33535

4. N-Acetyl-L-Aspartate Amidohydrolase, EC 3.5.1.15
   N-acetyl-L-aspartate(2-) + H2O → Acetate + L-aspartate  (cytosol)
   Genes: SEEN447_RS37340

5. Argininosuccinate Synthase, EC 6.3.4.5
   L-aspartate + ATP + L-citrulline → AMP + N(omega)-(L-Arginino)succinate + H+ + Diphosphate  (cytosol)
   Genes: 796737.3.1895_23.peg

6. Argininosuccinate Lyase, EC 4.3.2.1
   N(omega)-(L-Arginino)succinate ⇌ L-arginine + Fumarate  (cytosol)
   Genes: 796737.3.138_26.peg or 796737.3.2885_25.peg

7. Asparagine Synthase (Glutamine-Hydrolysing), EC 6.3.5.4
   L-aspartate + ATP + L-glutamine + H2O → AMP + L-asparagine + L-glutamate + H+ + Diphosphate  (cytosol)
   Genes: 796737.3.3784_11.peg

8. L Aspartate ammonia ligase ADP forming
   L-aspartate + ATP + Ammonium ⇌ ADP + L-asparagine + H+ + phosphate  (cytosol)
   Genes: WP_000442833.1 or SEEN447_RS31585

9. L-Asparagine Amidohydrolase / Cyanoamino Acid Metabolism / Nitrogen Metabolism Ec:3.5.1.1 Ec:3.5.1.38
   L-asparagine + H2O → L-aspartate + Ammonium  (cytosol)
   Genes: 796737.3.1763_15.peg or 796737.3.2960_16.peg or 796737.3.4169_15.peg

10. asparagine synthetase, EC 6.3.1.1
   L-aspartate + ATP + Ammonium → AMP + L-asparagine + H+ + Diphosphate  (cytosol)
   Genes: 796737.3.157.peg

11. L-aspartase, EC 4.3.1.1
   L-aspartate → Fumarate + Ammonium  (cytosol)
   Genes: SEEN447_RS38975 or WP_000069440.1

12. Aspartate Transaminase, EC 2.6.1.1
   2-Oxoglutarate + L-aspartate ⇌ L-glutamate + Oxaloacetate  (cytosol)
   Genes: 796737.3.1355.peg or 796737.3.2644.peg or 796737.3.3085.peg

Genes: 796737.3.2138.peg, 796737.3.3395.peg, 796737.3.138_26.peg, 796737.3.2885_25.peg, 796737.3.1895_23.peg, 796737.3.3784_11.peg, 796737.3.157.peg, WP_000442833.1, SEEN447_RS31585, SEEN447_RS38975, WP_000069440.1, 796737.3.1355.peg, 796737.3.2644.peg, 796737.3.3085.peg, SEEN447_RS33535, SEEN447_RS37340, 796737.3.1763_15.peg, 796737.3.2960_16.peg, 796737.3.4169_15.peg